D-erythronate degradation I in an organism or community that the file does not name
Subsystem of bin_023 (David-Lee86/min-com-choc), a genome-scale metabolic model of an organism or community that the file does not name. It holds 3 reactions.

1. RXN-18597
   ATP + D-erythronate => ADP + 4-phospho-D-erythronate + H+  (cytosol)

2. RXN-18598
   4-phospho-D-erythronate + NAD+ => 3-dehydro-4-phospho-D-erythronate + NADH + H+  (cytosol)

3. RXN-18589
   3-dehydro-4-phospho-D-erythronate + H+ => glycerone phosphate + CO2  (cytosol)